Organism: Homo sapiens
Category: Metabolic

Description
A triglyceride (TG, triacylglycerol, TAG, or triacylglyceride) is an ester derived from glycerol and three fatty acids. Triglycerides are the main constituents of body fat in humans and other animals, as well as vegetable fat. They are also present in the blood to enable the bidirectional transference of adipose fat and blood glucose from the liver, and are a major component of human skin oils. (Wikipedia) De novo biosynthesis of triglycerides is also known as the phosphatidic acid pathway, and it is mainly associated with the liver and adipose tissue. All membrane-localized enzymes are coloured dark green in the image. First, dihydroxyacetone phosphate (or glycerone phosphate) from glycolysis is used by the cytosolic enzyme glycerol-3-phosphate dehydrogenase [NAD(+)] to synthesize sn-glycerol 3-phosphate. Second, the mitochondrial outer membrane enzyme glycerol-3-phosphate acyltransferase esterifies an acyl-group to the sn-1 position of sn-glycerol 3-phosphate to form 1-acyl-sn-glycerol 3-phosphate (lysophosphatidic acid or LPA). The next three steps are localized to the endoplasmic reticulum membrane. The enzyme 1-acyl-sn-glycerol-3-phosphate acyltransferase converts LPA into phosphatidic acid (1,2-diacyl-sn-glycerol 3-phosphate) by esterifying an acyl-group to the sn-2 position of the glycerol backbone. Next, magnesium-dependent phosphatidate phosphatase catalyzes the conversion of phosphatidic acid into diacylglycerol. Last, the enzyme diacylglycerol O-acyltransferase synthesizes triacylglycerol from diacylglycerol and a fatty acyl-CoA.

Proteins
Glycerol-3-phosphate acyltransferase 1, mitochondrial (GPAM, Q9HCL2); Glycerol-3-phosphate dehydrogenase [NAD(+)], cytoplasmic (GPD1, P21695); 1-acyl-sn-glycerol-3-phosphate acyltransferase alpha (AGPAT1, Q99943); Diacylglycerol O-acyltransferase 1 (DGAT1, O75907); Phosphatidate phosphatase LPIN1 (LPIN1, Q14693)

Metabolites
Coenzyme A; DG(20:1(11Z)/20:3(5Z,8Z,11Z)/0:0); Dihydroxyacetone phosphate; Docosahexaenoyl-CoA; Glycerol 3-phosphate; Gondoyl-CoA; Hydrogen Ion; LPA(20:1(11Z)/0:0); Meadoyl-CoA; NAD; NADH; PA(20:1(11Z)/20:3(5Z,8Z,11Z)); Phosphate; TG(20:1(11Z)/20:3(5Z,8Z,11Z)/22:6(4Z,7Z,10Z,13Z,16Z,19Z)); Water

Reactions and transport
1. NADH + Dihydroxyacetone phosphate + Hydrogen Ion => NAD + Glycerol 3-phosphate; enzyme: Glycerol-3-phosphate dehydrogenase [NAD(+)], cytoplasmic (GPD1)
2. Gondoyl-CoA + Glycerol 3-phosphate => Coenzyme A + LPA(20:1(11Z)/0:0); enzyme: Glycerol-3-phosphate acyltransferase 1, mitochondrial (GPAM)
3. LPA(20:1(11Z)/0:0) + Meadoyl-CoA => Coenzyme A + PA(20:1(11Z)/20:3(5Z,8Z,11Z)); enzyme: 1-acyl-sn-glycerol-3-phosphate acyltransferase alpha (AGPAT1)
4. Water + PA(20:1(11Z)/20:3(5Z,8Z,11Z)) => DG(20:1(11Z)/20:3(5Z,8Z,11Z)/0:0) + Phosphate; enzyme: Phosphatidate phosphatase LPIN1 (LPIN1)
5. Docosahexaenoyl-CoA + DG(20:1(11Z)/20:3(5Z,8Z,11Z)/0:0) => Coenzyme A + TG(20:1(11Z)/20:3(5Z,8Z,11Z)/22:6(4Z,7Z,10Z,13Z,16Z,19Z)); enzyme: Diacylglycerol O-acyltransferase 1 (DGAT1)

Linked pathways
Glycolysis via Dihydroxyacetone phosphate

References
PMID 18238778, PMID 21873652, PMID 16214399, PMID 8944226, PMID 24549054, PMID 7772607, PMID 14702039, PMID 17974005

Pathway: De Novo Triacylglycerol Biosynthesis TG(20:1(11Z)/20:3(5Z,8Z,11Z)/22:6(4Z,7Z,10Z,13Z,16Z,19Z)) (SMP0022770, PW023645)